One subsystem of 4A10 (sirno/niche_expansion_data), a genome-scale metabolic model of an organism or community that the file does not name: 9 reactions and 3 genes.
The model file names no subsystems; reactions are grouped by the subsystem or pathway that their identifiers have in BiGG, VMH, KEGG or MetaCyc, so a group may be only a fragment of its pathway.

- 3 H+ + (S)-Methylmalonyl-CoA + 2 NADPH + Arachidic acid => CO2 + CoA + H2O + 2 NADP+ + Methyl behenic acid in the cytosol. FASm220, encoded by SEED_fig_1060_7_peg_943.
- 3 H+ + (S)-Methylmalonyl-CoA + 2 NADPH + Methyl behenic acid => CO2 + CoA + H2O + 2 NADP+ + Dimethyl lignoceric acid in the cytosol. FASm240, encoded by SEED_fig_1060_7_peg_943.
- 3 H+ + (S)-Methylmalonyl-CoA + 2 NADPH + Dimethyl lignoceric acid => CO2 + CoA + H2O + 2 NADP+ + Tri-methyl hexacosanoate in the cytosol. FASm260, encoded by SEED_fig_1060_7_peg_943.
- 3 H+ + (S)-Methylmalonyl-CoA + 2 NADPH + Tri-methyl hexacosanoate => CO2 + CoA + H2O + 2 NADP+ + Tetra-methyl octacosanoate in the cytosol. FASm280, encoded by SEED_fig_1060_7_peg_943.
- 2 H+ + 2 Tetra-methyl octacosanoate + Phthiocerol A => 2 H2O + Phthiocerol dimycocerosate A (Mtb) in the cytosol. PDIMAS, no gene assigned.
- 14 H+ + 2 Malonyl-CoA + 2 (S)-Methylmalonyl-CoA + 10 NADPH + Eicosanoyl-ACP (n-C20:0) => 2 CO2 + 4 CoA + 5 H2O + 10 NADP+ + Phthiocerol precursor bound ACP in the cytosol. PREPTHS, encoded by SEED_fig_1060_7_peg_1140 and SEED_fig_1060_7_peg_3308.
- H2O + Phthiocerol precursor bound ACP => Acyl carrier protein + H+ + Phthiocerol precursor in the cytosol. PREPHACPH, no gene assigned.
- H+ + Phthiocerol precursor => CO2 + Phthiodolone in the cytosol. PHTHDLS, no gene assigned.
- S-Adenosyl-L-methionine + NADPH + Phthiodolone => S-Adenosyl-L-homocysteine + NADP+ + Phthiocerol A in the cytosol. PHTHS, no gene assigned.

Subsystem: Membrane Metabolism